Peptidoglycan biosynthesis in Secundilactobacillus paracollinoides DSM 15502 = JCM 11969
Subsystem of Lactobacillus paracollinoides DSM 15502 = JCM 11969 (Tjmoutinho/Lactobacillus), a genome-scale metabolic model of Secundilactobacillus paracollinoides DSM 15502 = JCM 11969. It holds 7 reactions and 7 genes.
The model file names no subsystems; reactions are grouped by the subsystem or pathway that their identifiers have in BiGG, VMH, KEGG or MetaCyc, so a group may be only a fragment of its pathway.

- ATP + L-Lysine + UDP-N-acetylmuramoyl-L-alanyl-D-glutamate <=> ADP + Phosphate + H+ + UDP-N-acetylmuramoyl-L-alanyl-D-glutamyl-L-lysine in the cytosol. UDP-N-acetylmuramoyl-L-alanyl-D-glutamate:L-lysine gamma-ligase (ADP-forming) (EC 6.3.2.7), encoded by 1423785_._3_._peg_._139.
- H2O + Bactoprenyl diphosphate => Phosphate + 2 H+ + Undecaprenylphosphate in the cytosol. Undecaprenyl-diphosphate phosphohydrolase (EC 3.6.1.27), encoded by 1423785_._3_._peg_._1773 or 1423785_._3_._peg_._1774.
- Undecaprenylphosphate + UDPMurAc(oyl-L-Ala-D-gamma-Glu-L-Lys-D-Ala-D-Ala) <=> UMP + MurAc(oyl-L-Ala-D-gamma-Glu-L-Lys-D-Ala-D-Ala)-diphospho- undecaprenol in the cytosol. UDPMurAc(oyl-L-Ala-D-gamma-Glu-L-Lys-D-Ala-D-Ala):undecaprenyl-phosphate phospho-N-acetylmuramoyl-pentapeptide-transferase (EC 2.7.8.13), encoded by 1423785_._3_._peg_._3052 or 1423785_._3_._peg_._3053.
- Undecaprenylphosphate + UDP-N-acetylmuramoyl-L-alanyl-D-glutamyl-6-carboxy-L-lysyl-D-alanyl- D-alanine <=> UMP + Undecaprenyl-diphospho-N-acetylmuramoyl-L-alanyl-D-glutamyl-meso-2-6-diaminopimeloyl-D-alanyl-D-alanine in the cytosol. UDP-N-acetylmuramoyl-L-alanyl-gamma-D-glutamyl-meso-2,6-diaminopimeloyl-D-alanyl-D-alanine:undecaprenyl-phosphate phospho-N-acetylmuramoyl-pentapeptide-transferase (EC 2.7.8.13), encoded by 1423785_._3_._peg_._3052 or 1423785_._3_._peg_._3053.
- UDP-N-acetylglucosamine + Undecaprenyl-diphospho-N-acetylmuramoyl-L-alanyl-D-glutamyl-meso-2-6-diaminopimeloyl-D-alanyl-D-alanine <=> UDP + Undecaprenyl-diphospho-N-acetylmuramoyl--N-acetylglucosamine-L-ala-D-glu-meso-2-6-diaminopimeloyl-D-ala-D-ala in the cytosol. UDP-N-acetyl-D-glucosamine:undecaprenyl-diphospho-N-acetylmuramoyl-L-alanyl-gamma-D-glutamyl-meso-2,6-diaminopimeloyl-D-alanyl-D-alanine 4-beta-N-acetylglucosaminlytransferase (EC 2.4.1.227), encoded by 1423785_._3_._peg_._3055.
- UDP-N-acetylglucosamine + MurAc(oyl-L-Ala-D-gamma-Glu-L-Lys-D-Ala-D-Ala)-diphospho- undecaprenol <=> UDP + Undecaprenyl-diphospho-N-acetylmuramoyl-(N-acetylglucosamine)-L-alanyl-gamma-D-glutamyl-L-lysyl-D-alanyl-D-alanine in the cytosol. UDP-N-acetyl-D-glucosamine:N-acetyl-alpha-D-muramyl(oyl-L-Ala-gamma-D-Glu-L-Lys-D-Ala-D-Ala)-diphosphoundecaprenol 4-beta-N-acetylglucosaminlytransferase (EC 2.4.1.227), encoded by 1423785_._3_._peg_._3055.
- ATP + NH3 + Undecaprenyl-diphospho-N-acetylmuramoyl-(N-acetylglucosamine)-L-alanyl-gamma-D-glutamyl-L-lysyl-D-alanyl-D-alanine => ADP + Phosphate + H+ + Undecaprenyl-diphospho-N-acetylmuramoyl-(N-acetylglucosamine)-L-alanyl-D-isoglutaminyl-L-lysyl-D-alanyl-D-alanine in the cytosol. Undecaprenyl-diphospho-N-acetylmuramoyl-(N-acetylglucosamine)-L-alanyl-gamma-D-glutamyl-L-lysyl-D-alanyl-D-alanine:ammonia ligase (ADP-forming) (EC 6.3.5.-), encoded by 1423785_._3_._peg_._148.

Genes: 1423785_._3_._peg_._3055, 1423785_._3_._peg_._3052, 1423785_._3_._peg_._3053, 1423785_._3_._peg_._139, 1423785_._3_._peg_._148, 1423785_._3_._peg_._1773, 1423785_._3_._peg_._1774